Chlorocyclohexane and chlorobenzene degradation in Haemophilus influenzae PittGG
Subsystem of 374931.10 (emmamglass/PATHGENN), a genome-scale metabolic model of Haemophilus influenzae PittGG. It holds 4 reactions and 1 gene.
The model file names no subsystems; reactions are grouped by the subsystem or pathway that their identifiers have in BiGG, VMH, KEGG or MetaCyc, so a group may be only a fragment of its pathway.
Identifiers like dia:Dtpsy_1592 are KEGG genes, often of other species, which seem to stand in for this genome's matching genes.

1. 1,3,4,6-Tetrachloro-1,4-cyclohexadiene chlorohydrolase (rxn20040_c), EC 3.8.1.5
   1,3,4,6-Tetrachloro-1,4-cyclohexadiene + H2O ⇌ H+ + Cl- + 2,4,5-Trichloro-2,5-cyclohexadiene-1-ol  (cytosol)
   Genes: dia:Dtpsy_1592

2. LINB2-RXN (rxn20041_c), EC 3.8.1.5
   2,4,5-Trichloro-2,5-cyclohexadiene-1-ol + H2O ⇌ 2,5-Dichloro-2,5-cyclohexadiene-1,4-diol + H+ + Cl-  (cytosol)
   Genes: dia:Dtpsy_1592

3. beta-hexachlorocyclohexane halidohydrolase (rxn07484_c), EC 3.8.1.5
   beta-BHC + H2O ⇌ beta-2,3,4,5,6-Pentachlorocyclohexanol + H+ + Cl-  (cytosol)
   Genes: dia:Dtpsy_1592

4. beta-2,3,4,5,6-Pentachlorocyclohexanol halidohydrolase (rxn07485_c), EC 3.8.1.5
   H2O + beta-2,3,4,5,6-Pentachlorocyclohexanol ⇌ beta-2,3,5,6-Tetrachloro-1,4-cyclohexanediol + H+ + Cl-  (cytosol)
   Genes: dia:Dtpsy_1592